Path2Models BMID000000142408: Pantothenate and CoA biosynthesis
Organism: Staphylococcus aureus (strain JKD6159)
19 reactions and 16 genes.
The model assigns no subsystems; reactions are grouped by the KEGG pathway of their KEGG reaction, so a group may be only a fragment of its pathway. Arrows are two-way because the pipeline did not curate directions.

reaction | equation | compartment | EC | gene rule | PMID
pyruvate:pyruvate acetaldehydetransferase (decarboxylating) | H(+) + 2 pyruvate <-> CO(2) + 2-acetyllactate | intracellular | 2.2.1.6, 4.1.3.18 | SAA6159_01967 or SAA6159_01968 or SAA6159_02119 | -
2,3-Dihydroxy-3-methylbutanoate:NADP+ oxidoreductase (isomerizing) | H(+) + 2-acetyllactate + NADPH <-> NADP(+) + 2,3-dihydroxy-3-methylbutanoate | intracellular | 1.1.1.86 | SAA6159_01969 | -
2,3-Dihydroxy-3-methylbutanoate hydro-lyase | 2,3-dihydroxy-3-methylbutanoate <-> H2O + 3-methyl-2-oxobutanoate | intracellular | 4.2.1.9 | SAA6159_01966 | -
L-Valine:2-oxoglutarate aminotransferase | 3-methyl-2-oxobutanoate + L-glutamate <-> L-valine zwitterion + 2-oxoglutarate | intracellular | 2.6.1.42, 2.6.1.6 | SAA6159_00508 | -
5,10-Methylenetetrahydrofolate:3-methyl-2-oxobutanoate hydroxymethyltransferase | (6R)-5,10-methylenetetrahydrofolate + H2O + 3-methyl-2-oxobutanoate <-> (6S)-5,6,7,8-tetrahydrofolate + 2-dehydropantoate | intracellular | 2.1.2.11 | SAA6159_02495 | -
(R)-Pantoate:NADP+ 2-oxidoreductase | H(+) + NADPH + 2-dehydropantoate <-> NADP(+) + (R)-pantoate | intracellular | 1.1.1.169 | SAA6159_02341 or SAA6159_02496 | -
(R)-Pantoate:beta-alanine ligase (AMP-forming) | H(+) + diphosphate(3-) + AMP + (R)-pantothenate <-> beta-alanine zwitterion + ATP + (R)-pantoate | intracellular | 6.3.2.1 | SAA6159_02494 | -
L-aspartate 1-carboxy-lyase (beta-alanine-forming) | H(+) + L-aspartate(1-) <-> CO(2) + beta-alanine zwitterion | intracellular | 4.1.1.11, 4.1.1.15 | SAA6159_02493 | -
Pantothenate amidohydrolase | H2O + (R)-pantothenate <-> beta-alanine zwitterion + (R)-pantoate | intracellular | 3.5.1.22 | SAA6159_02494 | -
N-[(R)-4'-Phosphopantothenoyl]-L-cysteine carboxy-lyase | H(+) + N-[(R)-4-phosphonatopantothenoyl]-L-cysteinate <-> CO(2) + D-pantetheine 4'-phosphate | intracellular | 4.1.1.36 | SAA6159_01064 | -
ATP:pantothenate 4'-phosphotransferase | H(+) + D-pantetheine 4'-phosphate + ADP <-> pantetheine + ATP | intracellular | 2.7.1.33, 2.7.1.34 | SAA6159_02044 | -
ATP:pantetheine-4'-phosphate adenylyltransferase | H(+) + ATP + D-pantetheine 4'-phosphate <-> diphosphate(3-) + 3'-dephospho-CoA(2-) | intracellular | 2.7.7.3 | SAA6159_00979 | -
ATP:dephospho-CoA 3'-phosphotransferase | H(+) + CoA + ADP <-> ATP + 3'-dephospho-CoA(2-) | intracellular | 2.7.1.24 | SAA6159_01612 | -
Dephospho-CoA nucleotidohydrolase | H2O + 3'-dephospho-CoA(2-) <-> 2 H(+) + AMP + D-pantetheine 4'-phosphate | intracellular | 3.6.1.9 | SAA6159_00979 | -
(R)-4'-Phosphopantothenate:L-cysteine ligase | H(+) + diphosphate(3-) + AMP + N-[(R)-4-phosphonatopantothenoyl]-L-cysteinate <-> ATP + (R)-4'-phosphopantothenate + L-cysteine zwitterion | intracellular | 6.3.2.5 | SAA6159_01064 | -
(R)-4'-Phosphopantothenate:L-cysteine ligase | (R)-4'-phosphopantothenate + L-cysteine zwitterion + CTP(3-) <-> H(+) + diphosphate(3-) + CMP + N-[(R)-4-phosphonatopantothenoyl]-L-cysteinate | intracellular | 6.3.2.5 | SAA6159_01064 | -
ATP:pantothenate 4'-phosphotransferase | H(+) + N-[(R)-4-phosphonatopantothenoyl]-L-cysteinate + ADP <-> ATP + N-[(R)-pantothenoyl]-L-cysteinate | intracellular | 2.7.1.33 | SAA6159_02044 | -
ATP:pantothenate 4'-phosphotransferase | H(+) + (R)-4'-phosphopantothenate + ADP <-> ATP + (R)-pantothenate | intracellular | 2.7.1.33 | SAA6159_02044 | -
CoA:apo-[acyl-carrier-protein] pantetheinephosphotransferase | CoA + apo-[acyl-carrier protein] <-> adenosine 3',5'-bisphosphate + holo-[acyl-carrier protein] | intracellular | 2.7.8.-, 2.7.8.7 | SAA6159_01986 | -

Genes: SAA6159_00508, SAA6159_01966, SAA6159_01967, SAA6159_01968, SAA6159_02119, SAA6159_02494, SAA6159_02493, SAA6159_01612, SAA6159_01986, SAA6159_02044, SAA6159_01064, SAA6159_02341, SAA6159_02496, SAA6159_02495, SAA6159_01969, SAA6159_00979